One subsystem of AGORA2 Streptococcus agalactiae GB00923, a genome-scale metabolic model of Streptococcus agalactiae GB00923, version 2.01: 8 reactions and 8 genes.

1. Alanine Racemase, EC 5.1.1.1
   L-alanine ⇌ D-alanine  (cytosol)
   Genes: 1154951.3.393.peg
   Rhea 20252; KEGG R00401; MetaNetX MNXR95693

2. D-alanine--D-alanine ligase (EC 6.3.2.4)
   2 D-alanine + ATP → ADP + D-Alanyl-D-alanine + proton + hydrogenphosphate  (cytosol)
   MetaNetX MNXR614

3. N-Acetyl-L-Aspartate Amidohydrolase, EC 3.5.1.15
   N-acetyl-L-aspartate(2-) + Water → Acetate + L-aspartate  (cytosol)
   Genes: SAG0360_RS120810
   MetaNetX MNXR101806

4. argininosuccinate synthase, reversible, EC 6.3.4.5
   L-aspartate + ATP + L-citrulline ⇌ AMP + N(omega)-(L-Arginino)succinate + proton + Diphosphate  (cytosol)
   Genes: 1154951.3.1192_23.peg
   MetaNetX MNXR783

5. Argininosuccinate Lyase, EC 4.3.2.1
   N(omega)-(L-Arginino)succinate ⇌ L-arginine + Fumarate  (cytosol)
   Genes: 1154951.3.1191_26.peg or 1154951.3.901_25.peg
   Rhea 24023; KEGG R01086; MetaNetX MNXR95948

6. asparagine synthetase, EC 6.3.1.1
   L-aspartate + ATP + Ammonium → AMP + L-asparagine + proton + Diphosphate  (cytosol)
   Genes: 1154951.3.2116.peg
   MetaNetX MNXR81756

7. L-Asparagine Amidohydrolase / Cyanoamino Acid Metabolism / Nitrogen Metabolism Ec:3.5.1.1 Ec:3.5.1.38
   L-asparagine + Water → L-aspartate + Ammonium  (cytosol)
   Genes: 1154951.3.398_15.peg
   MetaNetX MNXR81754

8. Aspartate Transaminase, EC 2.6.1.1
   2-Oxoglutarate + L-aspartate ⇌ L-glutamate + Oxaloacetate  (cytosol)
   Genes: 1154951.3.2041.peg
   Rhea 21827; KEGG R00355; MetaNetX MNXR96079

Subsystem: Alanine and aspartate metabolism